Cardiolipin Biosynthesis CL(a-13:0/i-20:0/i-18:0/18:2(9Z,11Z)) (SMP0048049, PW048955)

Organism: Homo sapiens
Category: Disease

Summary:
Cardiolipin (CL) is an important component of the inner mitochondrial membrane where it constitutes about 20% of the total lipid composition. It is essential for the optimal function of numerous enzymes that are involved in mitochondrial energy metabolism. (Wikipedia) Cardiolipin biosynthesis occurs mainly in the mitochondria, but there also exists an alternative synthesis route for CDP-diacylglycerol that takes place in the endoplasmic reticulum. This second route may supplement this pathway. All membrane-localized enzymes are coloured dark green in the image. First, dihydroxyacetone phosphate (or glycerone phosphate) from glycolysis is used by the cytosolic enzyme glycerol-3-phosphate dehydrogenase [NAD(+)] to synthesize sn-glycerol 3-phosphate. Second, the mitochondrial outer membrane enzyme glycerol-3-phosphate acyltransferase esterifies an acyl-group to the sn-1 position of sn-glycerol 3-phosphate to form 1-acyl-sn-glycerol 3-phosphate (lysophosphatidic acid or LPA). Third, the enzyme 1-acyl-sn-glycerol-3-phosphate acyltransferase converts LPA into phosphatidic acid (PA or 1,2-diacyl-sn-glycerol 3-phosphate) by esterifying an acyl-group to the sn-2 position of the glycerol backbone. PA is then transferred to the inner mitochondrial membrane to continue cardiolipin synthesis. Fourth, magnesium-dependent phosphatidate cytidylyltransferase catalyzes the conversion of PA into CDP-diacylglycerol. Fifth, CDP-diacylglycerol--glycerol-3-phosphate 3-phosphatidyltransferase synthesizes phosphatidylglycerophosphate (PGP). Sixth, phosphatidylglycerophosphatase and protein-tyrosine phosphatase dephosphorylates PGP to form phosphatidylglycerol (PG). Last, cardiolipin synthase catalyzes the synthesis of cardiolipin by transferring a phosphatidyl group from a second CDP-diacylglycerol to PG. It requires a divalent metal cation cofactor. Newly synthesized cardiolipins undergo remodeling, a process carried out by the enzyme tafazzin. A mutated tafazzin gene disrupts this post-synthetic remodeling and causes Barth syndrome (BTHS), an X-linked human disease (PMID: 16973164). BTHS patients seem to lack acyl specificity and consequently, many potential cardiolipin species can exist (PMID: 16226238).

Reactions and transport:
1. NADH + Dihydroxyacetone phosphate + Hydrogen Ion => NAD + Glycerol 3-phosphate; enzyme: Glycerol-3-phosphate dehydrogenase [NAD(+)], cytoplasmic (GPD1)
2. Anteisotridecanoyl-CoA + Glycerol 3-phosphate => Coenzyme A + LPA(a-13:0/0:0); enzyme: Glycerol-3-phosphate acyltransferase 1, mitochondrial (GPAM)
3. LPA(a-13:0/0:0) + Isoeicosanoyl-CoA => Coenzyme A + PA(a-13:0/i-20:0); enzyme: 1-acyl-sn-glycerol-3-phosphate acyltransferase epsilon (AGPAT5)
4. Cytidine triphosphate + PA(a-13:0/i-20:0) => CDP-DG(a-13:0/i-20:0) + Pyrophosphate; enzyme: Phosphatidate cytidylyltransferase 2 (CDS2); EC 2.7.7.41
5. CDP-DG(a-13:0/i-20:0) + Glycerol 3-phosphate => Cytidine monophosphate + PGP(a-13:0/i-20:0); enzyme: CDP-diacylglycerol--glycerol-3-phosphate 3-phosphatidyltransferase, mitochondrial (PGS1); EC 2.7.8.5
6. Water + PGP(a-13:0/i-20:0) => PG(a-13:0/i-20:0) + Phosphate; enzyme: Phosphatidylglycerophosphatase and protein-tyrosine phosphatase 1 (PTPMT1)
7. PG(a-13:0/i-20:0) + CDP-DG(i-18:0/18:2(9Z,11Z)) => Cytidine monophosphate + CL(a-13:0/i-20:0/i-18:0/18:2(9Z,11Z)); enzyme: Cardiolipin synthase (CRLS1)

Linked pathways:
Glycolysis via Dihydroxyacetone phosphate

Proteins:
Phosphatidate cytidylyltransferase 2 (CDS2, O95674); Cardiolipin synthase (CRLS1, Q9UJA2); CDP-diacylglycerol--glycerol-3-phosphate 3-phosphatidyltransferase, mitochondrial (PGS1, Q32NB8); Glycerol-3-phosphate acyltransferase 1, mitochondrial (GPAM, Q9HCL2); Glycerol-3-phosphate dehydrogenase [NAD(+)], cytoplasmic (GPD1, P21695); Phosphatidylglycerophosphatase and protein-tyrosine phosphatase 1 (PTPMT1, Q8WUK0); 1-acyl-sn-glycerol-3-phosphate acyltransferase epsilon (AGPAT5, Q9NUQ2)

Metabolites:
Anteisotridecanoyl-CoA; CDP-DG(a-13:0/i-20:0); CDP-DG(i-18:0/18:2(9Z,11Z)); CL(a-13:0/i-20:0/i-18:0/18:2(9Z,11Z)); Coenzyme A; Cytidine monophosphate; Cytidine triphosphate; Dihydroxyacetone phosphate; Glycerol 3-phosphate; Hydrogen Ion; Isoeicosanoyl-CoA; LPA(a-13:0/0:0); NAD; NADH; PA(a-13:0/i-20:0); PG(a-13:0/i-20:0); PGP(a-13:0/i-20:0); Phosphate; Pyrophosphate; Water

References:
PMID 16678169, PMID 21173190, PMID 22409430, PMID 18238778, PMID 16460752, PMID 24549054, PMID 7772607, PMID 14702039, PMID 17974005